Amino sugar and nucleotide sugar metabolism in Lactiplantibacillus plantarum
Subsystem of Lactobacillus plantarum strain CGMCC 8198 (Tjmoutinho/Lactobacillus), a genome-scale metabolic model of Lactiplantibacillus plantarum. It holds 14 reactions and 15 genes.
The model file names no subsystems; reactions are grouped by the subsystem or pathway that their identifiers have in BiGG, VMH, KEGG or MetaCyc, so a group may be only a fragment of its pathway.

reaction | equation | compartment | EC | gene rule | PMID
CDP-3,6-dideoxy-D-glucose 2-epimerase | CDPparatose <=> CDPtyvelose | cytosol | 5.1.3.10 | 1590_._308_._peg_._165 | -
N-Acetyl-D-glucosamine-6-phosphate amidohydrolase | H2O + N-Acetyl-D-glucosamine 6-phosphate <=> Acetate + D-Glucosamine phosphate | cytosol | 3.5.1.25 | 1590_._308_._peg_._283 | -
D-glucosamine-6-phosphate aminohydrolase (ketol isomerizing) | H2O + D-Glucosamine phosphate => NH3 + D-fructose-6-phosphate | cytosol | 3.5.99.6 | 1590_._308_._peg_._2053 | -
D-Glucosamine 1-phosphate 1,6-phosphomutase | D-Glucosamine1-phosphate <=> D-Glucosamine phosphate | cytosol | 5.4.2.10 | 1590_._308_._peg_._460 | -
N-Acetyl-D-glucosamine 6-phosphate 2-epimerase | N-Acetyl-D-glucosamine 6-phosphate <=> N-Acetylmannosamine 6-phosphate | cytosol | 5.1.3.9 | 1590_._308_._peg_._2927 | -
ATP:N-acyl-D-mannosamine 6-phosphotransferase | ATP + N-Acetyl-D-mannosamine <=> ADP + H+ + N-Acetylmannosamine 6-phosphate | cytosol | 2.7.1.60 | 1590_._308_._peg_._2443 | -
UDP-N-acetylmuramate:NADP+ oxidoreductase | NADP + UDP-MurNAc <=> NADPH + H+ + UDP-N-acetylglucosamine enolpyruvate | cytosol | 1.1.1.158, 1.3.1.98 | 1590_._308_._peg_._454 | -
Phosphoenolpyruvate:UDP-N-acetyl-D-glucosamine 1-carboxyvinyl-transferase | UDP-N-acetylglucosamine + Phosphoenolpyruvate <=> Phosphate + UDP-N-acetylglucosamine enolpyruvate | cytosol | 2.5.1.7 | 1590_._308_._peg_._1883 or 1590_._308_._peg_._81 | -
Acetyl-CoA:D-glucosamine-1-phosphate N-acetyltransferase | Acetyl-CoA + D-Glucosamine1-phosphate => CoA + H+ + N-Acetyl-D-glucosamine1-phosphate | cytosol | 2.3.1.157 | 1590_._308_._peg_._63 and 1590_._308_._peg_._63 | -
UTP:N-acetyl-alpha-D-glucosamine-1-phosphate uridylyltransferase | UTP + N-Acetyl-D-glucosamine1-phosphate <=> PPi + UDP-N-acetylglucosamine | cytosol | 2.7.7.23 | (1590_._308_._peg_._63 and 1590_._308_._peg_._63) or 1590_._308_._peg_._497 | -
UDP-N-acetyl-D-glucosamine 2-epimerase | H2O + UDP-N-acetylglucosamine => UDP + N-Acetyl-D-mannosamine | cytosol | 3.2.1.183, 5.1.3.14 | 1590_._308_._peg_._165 | -
UDP-N-acetyl-D-glucosamine 4-epimerase | UDP-N-acetylglucosamine <=> UDP-N-acetyl-D-galactosamine | cytosol | 5.1.3.2, 5.1.3.7 | 1590_._308_._peg_._1593 or 1590_._308_._peg_._2896 or 1590_._308_._peg_._362 | -
UDP-N-acetyl-D-glucosamine 2-epimerase | UDP-N-acetylglucosamine <=> UDP-N-acetyl-D-mannosamine | cytosol | 5.1.3.14 | 1590_._308_._peg_._165 | -
ATP:D-galacturonate 1-phosphotransferase | ATP + D-Galacturonate <=> ADP + H+ + D-Galacturonate 1-phosphate | cytosol | 2.7.1.44 | 1590_._308_._peg_._1104 | -